AGORA2 Escherichia coli P0299483 3: Fatty acid oxidation
Organism: Escherichia coli P0299483 3
10 reactions and 8 genes.

reaction | equation | compartment | EC | gene rule | PMID
ACACT2r: acetyl-CoA C-acyltransferase (butanoyl-CoA) (r) | Acetyl-CoA + Butanoyl-CoA <-> 3-Oxohexanoyl-CoA + Coenzyme A | cytosol | 2.3.1.16 | (ECP02994833_RS14840 or ECP02994833_RS02940 or ECP02994833_RS10535) or (ECP02994833_RS14840 or ECP02994833_RS02940 or ECP02994833_RS07910 or ECP02994833_RS10535) | -
ACACT3r: acetyl-CoA C-acyltransferase (hexanoyl-CoA) (r) | Acetyl-CoA + Hexanoyl-CoA (n-C6:0CoA) <-> 3-Oxooctanoyl-CoA + Coenzyme A | cytosol | 2.3.1.16 | ECP02994833_RS14840 or ECP02994833_RS02940 or ECP02994833_RS10535 | -
ACACT4r: acetyl-CoA C-acyltransferase (octanoyl-CoA) (r) | Acetyl-CoA + Octanoyl-CoA (n-C8:0CoA) <-> 3-Oxodecanoyl-CoA + Coenzyme A | cytosol | 2.3.1.16 | ECP02994833_RS10535 or ECP02994833_RS02940 or ECP02994833_RS14840 | -
ACACT5r: acetyl-CoA C-acyltransferase (decanoyl-CoA) (r) | Acetyl-CoA + Decanoyl-CoA (n-C10:0CoA) <-> 3-Oxododecanoyl-CoA + Coenzyme A | cytosol | 2.3.1.16 | ECP02994833_RS10535 or ECP02994833_RS14840 or ECP02994833_RS02940 | -
ACACT6r: acetyl-CoA C-acyltransferase (dodecanoyl-CoA) (r) | Acetyl-CoA + Dodecanoyl-CoA (n-C12:0CoA) <-> 3-Oxotetradecanoyl-CoA + Coenzyme A | cytosol | 2.3.1.16 | ECP02994833_RS02940 or ECP02994833_RS14840 or ECP02994833_RS10535 | -
ACACT7r: acetyl-CoA C-acyltransferase (tetradecanoyl-CoA) (r) | Acetyl-CoA + Tetradecanoyl-CoA (n-C14:0CoA) <-> 3-oxopalmitoyl-CoA(4-) + Coenzyme A | cytosol | 2.3.1.16 | ECP02994833_RS02940 or ECP02994833_RS14840 or ECP02994833_RS10535 | -
ACOATA: Acetyl Coenzyme A Acp Transacylase | acyl carrier protein + Acetyl-CoA <-> Acetyl-ACP + Coenzyme A | cytosol | 2.3.1.38 | ECP02994833_RS16560 and ECP02994833_RS16540 | -
BBTCOAOX: Butyrobetainyl-CoA conversion to crotonobetainyl-CoA | gamma-butyrobetainyl-CoA + Nicotinamide adenine dinucleotide <-> crotonobetainyl-CoA + proton + Nicotinamide adenine dinucleotide - reduced | cytosol | - | - | -
CRNCBCT: crotonobetainyl-CoA: carnitine CoA transferase | L-Carnitine + crotonobetainyl-CoA <-> L-Carnitinyl-CoA + crotonobetaine | cytosol | 2.8.3.21 | ECP02994833_RS21895 | -
MCOATA: Malonyl Coenzyme A-Acp Transacylase | acyl carrier protein + Malonyl-CoA <-> Coenzyme A + Malonyl-[acyl-carrier protein] | cytosol | 2.3.1.85 | ECP02994833_RS16555 | -